One subsystem of AGORA2 Prevotella amnii CRIS 21A A, a genome-scale metabolic model of Prevotella amnii CRIS 21A A, version 2.01: 9 reactions and 7 genes.
Reactions are grouped by the subsystem they have in other AGORA2 strains.

1. DCMP Deaminase, EC 3.5.4.12
   dCMP + H2O + H+ <=> dUMP + Ammonium  (cytoplasm)
   Genes: HMPREF9018_RS04540
   Rhea 22927; KEGG R01663; MetaNetX MNXR97185

2. 5-Nucleotidase (dUMP), EC 3.1.3.5, 3.1.3.89
   dUMP + H2O => Deoxyuridine + phosphate  (cytoplasm)
   Genes: HMPREF9018_RS00060 or HMPREF9018_RS06935 or HMPREF9018_RS00065 or surE [HMPREF9018_RS07155]
   Rhea 29358; KEGG R02102; MetaNetX MNXR102028

3. DUTP Diphosphatase, EC 3.6.1.-, 3.6.1.23, 3.6.1.9
   dUTP + H2O => dUMP + H+ + Diphosphate  (cytoplasm)
   Genes: dut [HMPREF9018_RS08165]
   Rhea 10251; KEGG R02100; MetaNetX MNXR97822

4. 5-Nucleotidase (UMP), EC 3.1.3.5
   H2O + UMP => phosphate + Uridine  (cytoplasm)
   Genes: HMPREF9018_RS00065 or HMPREF9018_RS06935 or HMPREF9018_RS00060
   Rhea 29362; KEGG R00963; MetaNetX MNXR102032

5. 5-Nucleotidase (dCMP), EC 3.1.3.5, 3.1.3.89
   dCMP + H2O => Deoxycytidine + phosphate  (cytoplasm)
   Genes: HMPREF9018_RS00065 or HMPREF9018_RS00060 or HMPREF9018_RS06935
   Rhea 29366; KEGG R01664; MetaNetX MNXR102033

6. Deoxycytidine Deaminase, EC 3.5.4.5
   Deoxycytidine + H2O + H+ => Deoxyuridine + Ammonium  (cytoplasm)
   Genes: HMPREF9018_RS01715
   Rhea 13436; KEGG R02485; MetaNetX MNXR97207

7. 5-Nucleotidase (CMP), EC 3.1.3.5, 3.1.3.91
   CMP + H2O => Cytidine + phosphate  (cytoplasm)
   Genes: HMPREF9018_RS00065 or HMPREF9018_RS00060 or HMPREF9018_RS06935
   Rhea 29370; KEGG R00511; MetaNetX MNXR102034

8. Cytidine Deaminase, EC 3.5.4.5
   Cytidine + H2O + H+ => Ammonium + Uridine  (cytoplasm)
   Genes: HMPREF9018_RS01715
   Rhea 16072; KEGG R01878; MetaNetX MNXR97039

9. 5-Nucleotidase (dTMP), EC 3.1.3.35, 3.1.3.5, 3.1.3.89
   dTMP + H2O => phosphate + Thymidine  (cytoplasm)
   Genes: HMPREF9018_RS00065 or HMPREF9018_RS00060 or HMPREF9018_RS06935
   Rhea 11083; KEGG R01569; MetaNetX MNXR102035

Genes: HMPREF9018_RS01715, HMPREF9018_RS04540, dut, HMPREF9018_RS00060, HMPREF9018_RS06935, HMPREF9018_RS00065, surE

Subsystem: Pyrimidine catabolism